# Valine, leucine and isoleucine biosynthesis - Serratia sp. UGAL515B_01
KEGG pathway seru00290
Organism: Serratia sp. UGAL515B_01 (Prokaryotes > Bacteria > Enterobacteria > Serratia)
Derived from the reference map by orthology, which does not show that the pathway is active here.
Only part of this genome's gene assignments is listed here.
Class: Metabolism > Amino acid metabolism

Leucine biosynthesis, 2-oxoisovalerate => 2-oxoisocaproate (module M00432, complete in this genome)
1. 3-Methyl-2-oxobutanoic acid + Acetyl-CoA => alpha-Isopropylmalate. alpha-Isopropylmalate + CoA <=> Acetyl-CoA + 3-Methyl-2-oxobutanoic acid + H2O (R01213, EC 2.3.3.13). Catalysed by 2-isopropylmalate synthase: leuA (OK023_02925).
2. alpha-Isopropylmalate <=> (2R,3S)-3-Isopropylmalate. alpha-Isopropylmalate <=> 2-Isopropylmaleate + H2O (R03968, EC 4.2.1.33). Catalysed by 3-isopropylmalate/(R)-2-methylmalate dehydratase small subunit: leuD (OK023_02910). Then: (2R,3S)-3-Isopropylmalate <=> 2-Isopropylmaleate + H2O (R04001, EC 4.2.1.33). Catalysed by 3-isopropylmalate/(R)-2-methylmalate dehydratase small subunit: leuD.
3. (2R,3S)-3-Isopropylmalate => 4-Methyl-2-oxopentanoate. (2R,3S)-3-Isopropylmalate + NAD+ <=> (2S)-2-Isopropyl-3-oxosuccinate + NADH + H+ (R04426, EC 1.1.1.85). Catalysed by 3-isopropylmalate dehydrogenase: leuB (OK023_02920). Then: 4-Methyl-2-oxopentanoate + CO2 <=> (2S)-2-Isopropyl-3-oxosuccinate (R01652). Non-enzymatic.

Isoleucine biosynthesis, threonine => 2-oxobutanoate => isoleucine (module M00570, complete in this genome)
1. L-Threonine => 2-Oxobutanoate. Reaction R00996.
2. 2-Oxobutanoate => (S)-2-Aceto-2-hydroxybutanoate. Pyruvate + 2-Oxobutanoate <=> (S)-2-Aceto-2-hydroxybutanoate + CO2 (R08648, EC 2.2.1.6). Catalysed by acetolactate synthase I/III small subunit: ilvN (OK023_02860), ilvN (OK023_02945); acetolactate synthase II small subunit: ilvM (OK023_16805).
3. (S)-2-Aceto-2-hydroxybutanoate <=> (R)-3-Hydroxy-3-methyl-2-oxopentanoate (R05069, EC 1.1.1.86). Catalysed by ketol-acid reductoisomerase: ilvC (OK023_16775).
4. (R)-3-Hydroxy-3-methyl-2-oxopentanoate <=> (R)-2,3-Dihydroxy-3-methylpentanoate. (R)-2,3-Dihydroxy-3-methylpentanoate + NADP+ <=> (R)-3-Hydroxy-3-methyl-2-oxopentanoate + NADPH + H+ (R05068, EC 1.1.1.86). Catalysed by ketol-acid reductoisomerase: ilvC.
5. (R)-2,3-Dihydroxy-3-methylpentanoate => (S)-3-Methyl-2-oxopentanoic acid. Reaction R05070.
6. (S)-3-Methyl-2-oxopentanoic acid => L-Isoleucine. Reaction R02199.

Further reactions
* Pyruvate => (S)-2-Acetolactate. (S)-2-Acetolactate + CO2 <=> 2 Pyruvate (R00226, EC 2.2.1.6). Catalysed by acetolactate synthase I/III small subunit: ilvN; acetolactate synthase II small subunit: ilvM.
* (S)-2-Acetolactate <=> 3-Hydroxy-3-methyl-2-oxobutanoic acid (R05071, EC 1.1.1.86). Catalysed by ketol-acid reductoisomerase: ilvC.
* 3-Hydroxy-3-methyl-2-oxobutanoic acid <=> (R)-2,3-Dihydroxy-3-methylbutanoate. (R)-2,3-Dihydroxy-3-methylbutanoate + NADP+ <=> 3-Hydroxy-3-methyl-2-oxobutanoic acid + NADPH + H+ (R04440, EC 1.1.1.86). Catalysed by ketol-acid reductoisomerase: ilvC.
* (R)-2-Methylmalate => 2-Methylmaleate. (R)-2-Methylmalate <=> 2-Methylmaleate + H2O (R03896, EC 4.2.1.35). Catalysed by 3-isopropylmalate/(R)-2-methylmalate dehydratase small subunit: leuD.
* 2-Methylmaleate => D-erythro-3-Methylmalate. 2-Methylmaleate + H2O <=> D-erythro-3-Methylmalate (R03898, EC 4.2.1.35). Catalysed by 3-isopropylmalate/(R)-2-methylmalate dehydratase small subunit: leuD.
* D-erythro-3-Methylmalate => 2-Oxobutanoate. 2-Oxobutanoate + CO2 + NADH + H+ <=> D-erythro-3-Methylmalate + NAD+ (R00994, EC 1.1.1.85). Catalysed by 3-isopropylmalate dehydrogenase: leuB.
* 3-Methyl-2-oxobutanoic acid <=> L-Valine. L-Valine + Pyruvate <=> 3-Methyl-2-oxobutanoic acid + L-Alanine (R01215, EC 2.6.1.66). Catalysed by alanine-synthesizing transaminase: OK023_10155.

Modules complete in this genome
* Isoleucine biosynthesis, threonine => 2-oxobutanoate => isoleucine (M00570)
* Leucine biosynthesis, 2-oxoisovalerate => 2-oxoisocaproate (M00432)
